Galactose metabolism in Prevotella intermedia
Subsystem of 28131.7 (emmamglass/PATHGENN), a genome-scale metabolic model of Prevotella intermedia. It holds 6 reactions and 4 genes.
The model file names no subsystems; reactions are grouped by the subsystem or pathway that their identifiers have in BiGG, VMH, KEGG or MetaCyc, so a group may be only a fragment of its pathway.
The model names genes by KEGG entries, such as bvs:BARVI_07710. These are probably homologs, not this organism's own genes.

1. 4-epimerase (rxn38829_c), EC 5.1.3.2
   UDP-glucose <-> UDP-galactose  (cytosol)
   Genes: bvs:BARVI_07710 or pit:PIN17_A1184

2. CTP:D-Tagatose 6-phosphate 1-phosphotransferase (rxn32803_c), EC 2.7.1.11
   D-Tagatose 6-phosphate + CTP <-> D-Tagatose 1,6-biphosphate + H+ + CDP  (cytosol)
   Genes: pit:PIN17_A1726

3. ITP:D-Tagatose 6-phosphate 1-phosphotransferase (rxn32571_c), EC 2.7.1.11
   ITP + D-Tagatose 6-phosphate <-> H+ + IDP + D-Tagatose 1,6-biphosphate  (cytosol)
   Genes: pit:PIN17_A1726

4. UTP:D-Tagatose 6-phosphate 1-phosphotransferase (rxn32492_c), EC 2.7.1.11
   UTP + D-Tagatose 6-phosphate <-> UDP + H+ + D-Tagatose 1,6-biphosphate  (cytosol)
   Genes: pit:PIN17_A1726

5. ATP:D-tagatose-6-phosphate 1-phosphotransferase (rxn33087_c), EC 2.7.1.11, 2.7.1.144, 2.7.1.56
   ATP + D-Tagatose 6-phosphate <-> ADP + H+ + D-Tagatose 1,6-biphosphate  (cytosol)
   Genes: pit:PIN17_A1726

6. Lactose galactohydrolase (rxn35560_c), EC 3.2.1.108
   beta-Lactose + H2O <-> beta D-Galactose + ALPHA-D-GLUCOSE  (cytosol)
   Genes: lrs:PX52LOC_03356